De Novo Triacylglycerol Biosynthesis TG(22:2(13Z,16Z)/18:1(11Z)/22:5(7Z,10Z,13Z,16Z,19Z)) (SMP0025063, PW025938)

Organism: Homo sapiens
Category: Metabolic

Description
A triglyceride (TG, triacylglycerol, TAG, or triacylglyceride) is an ester derived from glycerol and three fatty acids. Triglycerides are the main constituents of body fat in humans and other animals, as well as vegetable fat. They are also present in the blood to enable the bidirectional transference of adipose fat and blood glucose from the liver, and are a major component of human skin oils. (Wikipedia) De novo biosynthesis of triglycerides is also known as the phosphatidic acid pathway, and it is mainly associated with the liver and adipose tissue. All membrane-localized enzymes are coloured dark green in the image. First, dihydroxyacetone phosphate (or glycerone phosphate) from glycolysis is used by the cytosolic enzyme glycerol-3-phosphate dehydrogenase [NAD(+)] to synthesize sn-glycerol 3-phosphate. Second, the mitochondrial outer membrane enzyme glycerol-3-phosphate acyltransferase esterifies an acyl-group to the sn-1 position of sn-glycerol 3-phosphate to form 1-acyl-sn-glycerol 3-phosphate (lysophosphatidic acid or LPA). The next three steps are localized to the endoplasmic reticulum membrane. The enzyme 1-acyl-sn-glycerol-3-phosphate acyltransferase converts LPA into phosphatidic acid (1,2-diacyl-sn-glycerol 3-phosphate) by esterifying an acyl-group to the sn-2 position of the glycerol backbone. Next, magnesium-dependent phosphatidate phosphatase catalyzes the conversion of phosphatidic acid into diacylglycerol. Last, the enzyme diacylglycerol O-acyltransferase synthesizes triacylglycerol from diacylglycerol and a fatty acyl-CoA.

Proteins
Glycerol-3-phosphate acyltransferase 1, mitochondrial (GPAM, Q9HCL2); Glycerol-3-phosphate dehydrogenase [NAD(+)], cytoplasmic (GPD1, P21695); 1-acyl-sn-glycerol-3-phosphate acyltransferase alpha (AGPAT1, Q99943); Diacylglycerol O-acyltransferase 1 (DGAT1, O75907); Phosphatidate phosphatase LPIN1 (LPIN1, Q14693)

Metabolites
Clupanodonoyl-CoA; Coenzyme A; DG(22:2(13Z,16Z)/18:1(11Z)/0:0); Dihydroxyacetone phosphate; Docosadienoyl-CoA; Glycerol 3-phosphate; Hydrogen Ion; LPA(22:2(13Z,16Z)/0:0); NAD; NADH; PA(22:2(13Z,16Z)/18:1(11Z)); Phosphate; TG(22:2(13Z,16Z)/18:1(11Z)/22:5(7Z,10Z,13Z,16Z,19Z)); Water; cis-Vaccenoyl-CoA

Reactions and transport
1. NADH + Dihydroxyacetone phosphate + Hydrogen Ion => NAD + Glycerol 3-phosphate; catalyst: Glycerol-3-phosphate dehydrogenase [NAD(+)], cytoplasmic (GPD1)
2. Docosadienoyl-CoA + Glycerol 3-phosphate => Coenzyme A + LPA(22:2(13Z,16Z)/0:0); catalyst: Glycerol-3-phosphate acyltransferase 1, mitochondrial (GPAM)
3. LPA(22:2(13Z,16Z)/0:0) + cis-Vaccenoyl-CoA => Coenzyme A + PA(22:2(13Z,16Z)/18:1(11Z)); catalyst: 1-acyl-sn-glycerol-3-phosphate acyltransferase alpha (AGPAT1)
4. Water + PA(22:2(13Z,16Z)/18:1(11Z)) => DG(22:2(13Z,16Z)/18:1(11Z)/0:0) + Phosphate; catalyst: Phosphatidate phosphatase LPIN1 (LPIN1)
5. Clupanodonoyl-CoA + DG(22:2(13Z,16Z)/18:1(11Z)/0:0) => Coenzyme A + TG(22:2(13Z,16Z)/18:1(11Z)/22:5(7Z,10Z,13Z,16Z,19Z)); catalyst: Diacylglycerol O-acyltransferase 1 (DGAT1)

Linked pathways
Glycolysis via Dihydroxyacetone phosphate

References
PMID 18238778, PMID 21873652, PMID 16214399, PMID 8944226, PMID 24549054, PMID 7772607, PMID 14702039, PMID 17974005